One subsystem of Path2Models BMID000000140363, a genome-scale metabolic model of Lactobacillus sakei subsp. sakei (strain 23K): 5 reactions and 3 genes.
The model assigns no subsystems; reactions are grouped by the KEGG pathway of their KEGG reaction, so a group may be only a fragment of its pathway. Arrows are two-way because the pipeline did not curate directions.

reaction | equation | compartment | EC | gene rule | PMID
R09102 | Bis(4-hydroxyphenyl)methane ⇌ Bis(4-hydroxyphenyl)methanol | intracellular | 1.14.-.- | LSA1182 or LSA1183_c | -
R09104 | 4,4'-Dihydroxybenzophenone ⇌ 4-Hydroxyphenyl-4-hydroxybenzoate | intracellular | 1.14.-.- | LSA1182 or LSA1183_c | -
R06883 | H2O + 1,2-bis(4-hydroxyphenyl)propan-2-ol + NAD(+) ⇌ H(+) + NADH(2-) + bisphenol A + dioxygen | intracellular | 1.14.-.- | LSA1182 or LSA1183_c | -
R06888 | H2O + 2,3-Bis(4-hydroxyphenyl)-1,2-propanediol + NAD(+) ⇌ H(+) + NADH(2-) + 2,2-bis(4-hydroxyphenyl)-1-propanol + dioxygen | intracellular | 1.14.-.- | LSA1182 or LSA1183_c | -
R06891 | H(+) + NADH(2-) + 4'-hydroxyacetophenone ⇌ 4-(1-hydroxyethyl)phenol + NAD(+) | intracellular | 1.1.1.- | LSA0238 | -

Subsystem: Bisphenol degradation